Exchange and demand reactions in Rhizobium leguminosarum bv trifolii WSM2304
Subsystem of EMBL GEMs Rhizobium leguminosarum bv trifolii WSM2304, a genome-scale metabolic model of Rhizobium leguminosarum bv trifolii WSM2304. It holds 201 reactions.

Boundary reactions, extracellular space, both ways: D-Glucose; H2O; 2',3'-Cyclic AMP; 2',3'-Cyclic CMP; 2',3'-Cyclic GMP; 2',3'-Cyclic UMP; 2-Dehydro-D-gluconate; H+; 2-Phosphoglycolate; 3,4-Dihydroxy-trans-cinnamate; L-Leucine; 3'-AMP; 3'-cmp; 3'-GMP; 3 Hydroxyphenylacetic acid; 3-Methylbutanoic acid; 3'-UMP; 4-Hydroxybenzaldehyde; 4-Hydroxybenzoate; L-Alanine; Chloride; Dextrin; L-Arabinose; Alpha-L-Arabinan (3 subunits); Acetoacetate; Acetaldehyde; Acetate; Choline; N-Acetylneuraminate; Phosphate; Ammonium; Agmatine; 2-Oxoglutarate; L-Malate; L-Asparagine; D-Alanine; L-Glutamine; Glycine; L-Threonine; Allantoin; Cys-Gly; Maltose; Maltotriose; N-Acetyl-D-glucosamine(anhydrous)N-Acetylmuramic acid; D Arabinose; Fe3+; L-Lysine; Ornithine; L-Aspartate; Arsenite; Arsenate; Potassium; L-Proline; Methanol; Butanol; Butanesulfonate; Butanesulfonate; Butyrate (n-C4:0); Benzyl alcohol; Benzoate; Calcium; Choline sulfate; Citrate; Magnesium; Mn2+; Co2+; Zinc; Succinate; Formate; Oxalate; CO2; Coniferol; Cu2+; Cu+; O2; L-Glutamate; Cytidine; Decanoate (n-C10:0); Dodecanoate (n-C12:0); Deoxyribose; D-Galacturonate; Hexadecanoate (n-C16:0); Hexadecenoate (n-C16:1); Octadecanoate (n-C18:0); Octadecenoate (n-C18:1); Tetradecanoate (n-C14:0); Ethanolamine; Ethanesulfonate; Ethanesulfonate; Ethanol; H2; Fe2+; Folate; D-Fructose; L-Fucose; Fumarate; Sn-Glycero-3-phosphocholine; Sn-Glycero-3-phospho-1-inositol; Glycerophosphoserine; D-Galactose; D-Galactonate; D Galactarate; D-Galactarate; Reduced glutathione; D-Glucuronate; Beta-1,3/1,4-glucan (Barley, n=6, Glc beta1->3,4 Glc); Beta-1,3/1,4-glucan (Barley, n=4, Glc beta1->3,4 Glc); Glycerol 3-phosphate; Glycine betaine; Glycerol 2-phosphate; Glycerol; Guanosine; Guanine; Hydrogen sulfide; 3-hydroxycinnamic acid; Hexanesulfonate; L-Histidine; 4-Hydroxyphenylacetate; 3-(3-hydroxy-phenyl)propionate; Hypoxanthine; Taurine; L-Isoleucine; Myo-Inositol; Isethionic acid; Isethionate; KDO(2)-lipid IV(A); Alpha L Arabinan; Lactose; L-Lactate; Laminaribiose; Laminarin (n=30 repeat units, beta -1,3 glc); D-Malate; Maltoheptaose; Maltotetraose; Mannotetraose; Two linked disacharide pentapeptide murein units (uncrosslinked, middle of chain); Two disacharide linked murein units, pentapeptide crosslinked tetrapeptide (A2pm->D-ala) (middle of chain); Three disacharide linked murein units (pentapeptide crosslinked tetrapeptide (A2pm->D-ala) tetrapeptide corsslinked tetrapeptide (A2pm->D-ala)) (middle of chain); Two disacharide linked murein units, tetrapeptide corsslinked tetrapeptide (A2pm->D-ala) (middle of chain); Three disacharide linked murein units (tetrapeptide crosslinked tetrapeptide (A2pm->D-ala) & tetrapeptide corsslinked tetrapeptide (A2pm->D-ala)) (middle of chain); Two linked disacharide pentapeptide and tetrapeptide murein units (uncrosslinked, middle of chain); Two linked disacharide tetrapeptide murein units (uncrosslinked, middle of chain); Two linked disacharide tetrapeptide and tripeptide murein units (uncrosslinked, middle of chain); Two linked disacharide pentapeptide and tripeptide murein units (uncrosslinked, middle of chain); Melibiose; L-Methionine; Molybdate; Undecaprenyl diphosphate; Methanesulfonate; NMN.

Boundary reactions, extracellular space, both ways: Nitrite; N Ribosylnicotinamide C11H15N2O5; Nitrate; Oxaloacetate; Undecaprenyl diphosphate galactose-rhamnose-mannose-abequose-acetyl; Octanoate (n-C8:0); Orotate; Propionate (n-C3:0); Phenylpropanoate; L-Prolinylglycine; Putrescine; Pyruvate; Sulfate; L-Valine; Raffinose; Ribitol; Spermidine; Urea; D-Ribose; L-Rhamnose; D-Sorbitol; Shikimate; Sulfite; Sulfur; Sucrose; Sulfoacetate; Sulfoacetate; D-tartrate; L-tartrate; Thiamin; Toluene; Trehalose; Thiosulfate; Tetradecenoate (n-C14:1); Undecaprenyl phosphate; Uracil; Xylan (12 backbone units, 3 glcur side chain); Xylan (4 backbone units, 1 glcur side chain); Xylan (8 backbone units, 2 glcur side chain); Xylotriose; D-Xylose; Xylobiose; L-Xylulose.

Boundary reactions, cytosol, leaves the system: 2-Octaprenyl-6-hydroxyphenol; P-Cresol; 4-Hydroxy-benzyl alcohol; 5'-deoxyribose; Bis-molybdopterin guanine dinucleotide; Heme O; Lipoate (protein bound); Siroheme.